One subsystem of Thiobacillus_denitrificans_ATCC_25259_SEED_model (yw595/SEED), a genome-scale metabolic model of Thiobacillus denitrificans ATCC 25259: 9 reactions and 9 genes.

1. Chorismate pyruvate-lyase (amino-accepting), EC 4.1.3.27
   L-Glutamine + Chorismate -> Pyruvate + L-Glutamate + H+ + Anthranilate  (cytosol)
   Genes: peg.2155 and peg.2159

2. N-(5-Phospho-D-ribosyl)anthranilate:pyrophosphate, EC 2.4.2.18
   Anthranilate + PRPP -> PPi + N-5-phosphoribosyl-anthranilate  (cytosol)
   Genes: (peg.2154) or (peg.377)

3. N-(5-Phospho-beta-D-ribosyl)anthranilate ketol-isomerase, EC 5.3.1.24
   N-5-phosphoribosyl-anthranilate <-> 1-(2-carboxyphenylamino)-1-deoxyribulose 5-phosphate  (cytosol)
   Genes: peg.2012

4. 1-(2-Carboxyphenylamino)-1-deoxy-D-ribulose-5-phosphate, EC 4.1.1.48
   H+ + 1-(2-carboxyphenylamino)-1-deoxyribulose 5-phosphate -> H2O + CO2 + Indoleglycerol phosphate  (cytosol)
   Genes: peg.2153

5. L-Serine hydro-lyase (adding indoleglycerol-phosphate), EC 4.2.1.20
   L-Serine + Indoleglycerol phosphate <-> H2O + L-Tryptophan + Glyceraldehyde3-phosphate  (cytosol)
   Genes: peg.2010 and peg.2011

6. L-Serine hydro-lyase (adding indoleglycerol-phosphate), EC 4.2.1.122, 4.2.1.20
   L-Serine + indol <-> H2O + L-Tryptophan  (cytosol)
   Genes: peg.2010 and peg.2011

7. (1S,2R)-1-C-(indol-3-yl)glycerol 3-phosphate, EC 4.2.1.20
   Indoleglycerol phosphate <-> Glyceraldehyde3-phosphate + indol  (cytosol)
   Genes: peg.2010 and peg.2011

8. N-(5'-Phospho-D-ribosylformimino)-5-amino-1-, EC 5.3.1.16
   phosphoribosylformiminoaicar-phosphate <-> phosphoribulosylformimino-AICAR-phosphate  (cytosol)
   Genes: peg.1806

9. Chorismate pyruvate-lyase (amino-accepting), EC 4.1.3.27
   NH3 + Chorismate -> H2O + Pyruvate + H+ + Anthranilate  (cytosol)
   Genes: peg.2155 and peg.2159

Genes: peg.2153, peg.2010, peg.2011, peg.2155, peg.2159, peg.1806, peg.2154, peg.377, peg.2012

Subsystem: Tryptophan synthesis